One subsystem of Lahtvee2016 - Automatically generated model for S. cerevisiae - etoh20_3 (BioModels MODEL1511100002), a genome-scale metabolic model of Saccharomyces cerevisiae: 49 reactions.

reaction | equation | compartment | EC | gene rule | PMID
Acetyl-CoA acetyltransferase | 2 acetyl-CoA <-> CoA + acetoacetyl-CoA | cytosol | 2.3.1.9 | - | -
Long-chain-fatty-acid--CoA ligase 1 | ATP + lauric acid + CoA -> AMP + lauroyl-CoA + diphosphate | cytosol | 6.2.1.3 | - | -
Elongation of fatty acids protein 1 | malonyl-CoA + lauroyl-CoA -> CoA + CO2 + 3-keto-C14-CoA | cytosol | - | - | -
Microsomal beta-keto-reductase | NADPH + 3-keto-C14-CoA -> NADP(+) + 3-hydroxy-C14-CoA | cytosol | 1.-.-.- | - | -
Model-specific reaction, involved in the elongation of fatty acids | 3-hydroxy-C14-CoA -> H2O + trans-2-C14-CoA | cytosol | - | - | -
Enoyl reductase TSC13 | NADPH + trans-2-C14-CoA -> NADP(+) + myristoyl-CoA | cytosol | 1.3.1.38 | - | -
Elongation of fatty acids protein 1 | malonyl-CoA + myristoyl-CoA -> CoA + CO2 + 3-keto-C16-CoA | cytosol | - | - | -
Microsomal beta-keto-reductase | NADPH + 3-keto-C16-CoA -> NADP(+) + 3-hydroxy-C16-CoA | cytosol | 1.-.-.- | - | -
Model-specific reaction, involved in the elongation of fatty acids | 3-hydroxy-C16-CoA -> H2O + trans-2-C16-CoA | cytosol | - | - | -
Enoyl reductase TSC13 | NADPH + trans-2-C16-CoA -> NADP(+) + palmitoyl-CoA | cytosol | 1.3.1.38 | - | -
Elongation of fatty acids protein 2 | malonyl-CoA + palmitoyl-CoA -> CoA + CO2 + 3-keto-C18-CoA | cytosol | - | - | -
Microsomal beta-keto-reductase | NADPH + 3-keto-C18-CoA -> NADP(+) + 3-hydroxy-C18-CoA | cytosol | 1.-.-.- | - | -
Model-specific reaction, involved in the elongation of fatty acids | 3-hydroxy-C18-CoA -> H2O + trans-2-C18-CoA | cytosol | - | - | -
Enoyl reductase TSC13 | NADPH + trans-2-C18-CoA -> NADP(+) + octadecanoyl-CoA | cytosol | 1.3.1.38 | - | -
Elongation of fatty acids protein 2 | malonyl-CoA + octadecanoyl-CoA -> CoA + CO2 + 3-keto-C20-CoA | cytosol | - | - | -
Microsomal beta-keto-reductase | NADPH + 3-keto-C20-CoA -> NADP(+) + 3-hydroxy-C20-CoA | cytosol | 1.-.-.- | - | -
Model-specific reaction, involved in the elongation of fatty acids | 3-hydroxy-C20-CoA -> H2O + trans-2-C20-CoA | cytosol | - | - | -
Enoyl reductase TSC13 | NADPH + trans-2-C20-CoA -> NADP(+) + C20-CoA | cytosol | 1.3.1.38 | - | -
Elongation of fatty acids protein 2 | malonyl-CoA + C20-CoA -> CoA + CO2 + 3-keto-C22-CoA | cytosol | - | - | -
Microsomal beta-keto-reductase | NADPH + 3-keto-C22-CoA -> NADP(+) + 3-hydroxy-C22-CoA | cytosol | 1.-.-.- | - | -
Model-specific reaction, involved in the elongation of fatty acids | 3-hydroxy-C22-CoA -> H2O + trans-2-C22-CoA | cytosol | - | - | -
Enoyl reductase TSC13 | NADPH + trans-2-C22-CoA -> NADP(+) + C22-CoA | cytosol | 1.3.1.38 | - | -
Elongation of fatty acids protein 2 | malonyl-CoA + C22-CoA -> CoA + CO2 + 3-keto-C24-CoA | cytosol | - | - | -
Microsomal beta-keto-reductase | NADPH + 3-keto-C24-CoA -> NADP(+) + 3-hydroxy-C24-CoA | cytosol | 1.-.-.- | - | -
Model-specific reaction, involved in the elongation of fatty acids | 3-hydroxy-C24-CoA -> H2O + trans-2-C24-CoA | cytosol | - | - | -
Enoyl reductase TSC13 | NADPH + trans-2-C24-CoA -> NADP(+) + C24-CoA | cytosol | 1.3.1.38 | - | -
Elongation of fatty acids protein 2 | malonyl-CoA + C24-CoA -> CoA + CO2 + 3-keto-C26-CoA | cytosol | - | - | -
Microsomal beta-keto-reductase | NADPH + 3-keto-C26-CoA -> NADP(+) + 3-hydroxy-C26-CoA | cytosol | 1.-.-.- | - | -
Model-specific reaction, involved in the elongation of fatty acids | 3-hydroxy-C26-CoA -> H2O + trans-2-C26-CoA | cytosol | - | - | -
Enoyl reductase TSC13 | NADPH + trans-2-C26-CoA -> NADP(+) + C26-CoA | cytosol | 1.3.1.38 | - | -
Acyl-CoA desaturase 1 | octadecanoyl-CoA + 0.5 O2 -> H2O + octadecanoyl-9-ene-CoA | cytosol | 1.14.19.1 | - | -
Model-specific reaction, pools acyl-CoAs | 0.00829 decanoyl-CoA + 0.00828 lauroyl-CoA + 0.0192 myristoyl-CoA + 0.154 palmitoyl-CoA + 0.0375 octadecanoyl-CoA + 0.00573 tetradecanoyl-9-ene-CoA + 0.605 hexadecanoyl-9-ene-CoA + 0.162 octadecanoyl-9-ene-CoA -> acyl CoAs | cytosol | - | - | -
Acyl-CoA desaturase 1 | palmitoyl-CoA + 0.5 O2 -> H2O + hexadecanoyl-9-ene-CoA | cytosol | 1.14.19.1 | - | -
Acyl-CoA desaturase 1 | myristoyl-CoA + 0.5 O2 -> H2O + tetradecanoyl-9-ene-CoA | cytosol | 1.14.19.1 | - | -
Long-chain-fatty-acid--CoA ligase 1 | ATP + myristic acid + CoA -> AMP + myristoyl-CoA + diphosphate | cytosol | 6.2.1.3 | - | -
Long-chain-fatty-acid--CoA ligase 1 | ATP + palmitic acid + CoA -> AMP + palmitoyl-CoA + diphosphate | cytosol | 6.2.1.3 | - | -
Long-chain-fatty-acid--CoA ligase 3 | ATP + stearic acid + CoA -> AMP + octadecanoyl-CoA + diphosphate | cytosol | 6.2.1.3 | - | -
Long-chain-fatty-acid--CoA ligase 4 | ATP + CoA + hexadecanoyl-9-ene acid -> AMP + diphosphate + hexadecanoyl-9-ene-CoA | cytosol | 6.2.1.3 | - | -
Long-chain-fatty-acid--CoA ligase 4 | ATP + oleic acid + CoA -> AMP + diphosphate + octadecanoyl-9-ene-CoA | cytosol | 6.2.1.3 | - | -
Long-chain-fatty-acid--CoA ligase 4 | ATP + CoA + tetradecanoyl-9-ene acid -> AMP + diphosphate + tetradecanoyl-9-ene-CoA | cytosol | 6.2.1.3 | - | -
Carnitine acetyltransferase | acetyl-CoA + carnitinium -> CoA + O-acetylcarnitine | cytosol | 2.3.1.- | - | -
Enoyl-[acyl-carrier protein] reductase [NADPH, B-specific], mitochondrial | NADPH [mitochondria] + trans-but-2-enoyl-[acp] [mitochondria] <-> NADP(+) [mitochondria] + butyryl-[acp] [cytosol] | several | 1.3.1.10 | - | -
Enoyl-[acyl-carrier protein] reductase [NADPH, B-specific], mitochondrial | NADPH + trans-hex-2-enoyl-[acp] <-> NADP(+) + hexanoyl-[acp] | mitochondria | 1.3.1.10 | - | -
Enoyl-[acyl-carrier protein] reductase [NADPH, B-specific], mitochondrial | NADPH + trans-oct-2-enoyl-[acp] <-> NADP(+) + octanoyl-[acp] | mitochondria | 1.3.1.10 | - | -
Enoyl-[acyl-carrier protein] reductase [NADPH, B-specific], mitochondrial | NADPH + trans-dec-2-enoyl-[acp] <-> NADP(+) + decanoyl-[acp] | mitochondria | 1.3.1.10 | - | -
Enoyl-[acyl-carrier protein] reductase [NADPH, B-specific], mitochondrial | NADPH + trans-dodec-2-enoyl-[acp] <-> NADP(+) + dodecanoyl-[acp] | mitochondria | 1.3.1.10 | - | -
Enoyl-[acyl-carrier protein] reductase [NADPH, B-specific], mitochondrial | NADPH + trans-tetradec-2-enoyl-[acp] <-> NADP(+) + tetradecanoyl-[acp] | mitochondria | 1.3.1.10 | - | -
Enoyl-[acyl-carrier protein] reductase [NADPH, B-specific], mitochondrial | NADPH + trans-hexadec-2-enoyl-[acp] <-> NADP(+) + hexadecanoyl-[acp] | mitochondria | 1.3.1.10 | - | -
Enoyl-[acyl-carrier protein] reductase [NADPH, B-specific], mitochondrial | NADPH + trans-octadec-2-enoyl-[acp] <-> NADP(+) + stearoyl-[acp] | mitochondria | 1.3.1.10 | - | -

Subsystem: Fatty acid biosynthesis